A KEGG organism pathway
Organism: Achromobacter xylosoxidans NBRC 15126 = ATCC 27061 (Prokaryotes > Bacteria > Betaproteobacteria > Achromobacter)
Genes are placed on KEGG's reference pathway by orthology. The organism may not use every step.
Only part of this genome's gene assignments is listed here.

Genes:
AX27061_5276: Heat shock protein 60 family chaperone GroEL [K04077; EC 5.6.1.7]
AX27061_5531: Chaperone protein HtpG [K04079]
AX27061_0834: Cation transport protein chaC [K07232; EC 4.3.2.7]
AX27061_0953: Cation transport protein chaC [K07232; EC 4.3.2.7]

Name of this pathway: Integrated stress response (ISR) signaling pathway - Achromobacter xylosoxidans NBRC 15126 = ATCC 27061
KEGG pathway axn04156
Class: Cellular Processes > Cell growth and death
